iMF721_SMBL3FBC2 (mfondi/CDKL5_recombinant_production): Ubiquinone and other terpenoid-quinone biosynthesis
Organism: an organism or community that the file does not name
14 reactions and 12 genes.
The model file names no subsystems; reactions are grouped by the subsystem or pathway that their identifiers have in BiGG, VMH, KEGG or MetaCyc, so a group may be only a fragment of its pathway.

- Pyruvate + 4-Hydroxybenzoate <-> Chorismate in the cytosol. chorismate pyruvate-lyase (4-hydroxybenzoate-forming) (EC 4.1.3.40), encoded by PSHA_RS11400.
- Chorismate <-> Isochorismate in the cytosol. Chorismate hydroxymutase (EC 5.4.4.2), encoded by AUTOCOMPLETION.
- 2-Oxoglutarate + L-Tyrosine <-> L-Glutamate + p-hydroxyphenylpyruvate in the cytosol. L-Tyrosine:2-oxoglutarate aminotransferase (EC 2.6.1.1, 2.6.1.9), encoded by PSHA_RS17200.
- S-Adenosyl-L-methionine + 2-Octaprenyl-6-methoxy-1,4-benzoquinone -> S-Adenosyl-homocysteine + H+ + 2-Octaprenyl-3-methyl-6-methoxy-1,4-benzoquinone in the cytosol. rxn03397 (EC 2.1.1.-), encoded by PSHA_RS14375.
- S-Adenosyl-L-methionine + 2-Octaprenyl-6-hydroxyphenol <-> S-Adenosyl-homocysteine + H+ + 2-Octaprenyl-6-methoxyphenol in the cytosol. 2-octaprenyl-6-hydroxyphenol methylase (EC 2.1.1.64), encoded by PSHA_RS06990.
- S-Adenosyl-L-methionine + 2-Octaprenyl-3-methyl-5-hydroxy-6-methoxy-1,4-benzoquinone <-> S-Adenosyl-homocysteine + Ubiquinone-8 in the cytosol. 3-demethylubiquinone-9 3-o-methyltransferase (EC 2.1.1.64), encoded by PSHA_RS06990.
- NADPH + O2 + 2-Octaprenyl-3-methyl-6-methoxy-1,4-benzoquinone -> H2O + NADP + 2-Octaprenyl-3-methyl-5-hydroxy-6-methoxy-1,4-benzoquinone in the cytosol. 2-Octaprenyl-3-methyl-6-methoxy-1,4-benzoquinone ,NADPH2:oxygen (EC 1.14.13.-), encoded by PSHA_RS05120 or PSHA_RS02770.
- 4-Hydroxybenzoate + Farnesylfarnesylgeraniol <-> PPi + 3-Octaprenyl-4-hydroxybenzoate in the cytosol. Hydroxybenzoate octaprenyltransferase (EC 2.5.1.-), encoded by PSHA_RS11395.
- H+ + 3-Octaprenyl-4-hydroxybenzoate -> CO2 + 2-Octaprenylphenol in the cytosol. Octaprenyl-hydroxybenzoate decarboxylase (EC 4.1.1.-), encoded by PSHA_RS11335 or PSHA_RS00535.
- NADPH + O2 + H+ + 2-Octaprenylphenol -> H2O + NADP + 2-Octaprenyl-6-hydroxyphenol in the cytosol. rxn03394 (EC 1.14.13.-), encoded by PSHA_RS14385.
- SHCHC -> H2O + Succinylbenzoate in the cytosol. O-succinylbenzoate-CoA synthase (EC 4.2.1.-), encoded by AUTOCOMPLETION.
- ATP + CoA + H+ + Succinylbenzoate -> PPi + AMP + Succinylbenzoyl-CoA in the cytosol. O-Succinylbenzoate:CoA ligase (AMP-forming) (EC 6.2.1.26), encoded by AUTOCOMPLETION.
- 1-4-Dihydroxy-2-naphthoate + Phytyl diphosphate <-> CO2 + PPi + H+ + Demethylphylloquinone in the cytosol. 1-4-Dihydroxy-2-naphthoate + Phytyl diphosphate => CO2 + PPi + H+ + Demethylphylloquinone (EC 2.5.1.-), encoded by GapFill.
- S-Adenosyl-L-methionine + Demethylphylloquinone -> S-Adenosyl-homocysteine + H+ + Vitamin K1 in the cytosol. rxn04674 (EC 2.1.1.-), encoded by PSHA_RS14375.

Genes: PSHA_RS11400, PSHA_RS05120, PSHA_RS02770, PSHA_RS14375, PSHA_RS11335, PSHA_RS00535, PSHA_RS17200, PSHA_RS06990, PSHA_RS14385, PSHA_RS11395, AUTOCOMPLETION, GapFill